One subsystem of 1260.177 (emmamglass/PATHGENN), a genome-scale metabolic model of Finegoldia magna: 19 reactions and 2 genes.
The model file names no subsystems; reactions are grouped by the subsystem or pathway that their identifiers have in BiGG, VMH, KEGG or MetaCyc, so a group may be only a fragment of its pathway.
The model names genes by KEGG entries, such as fma:FMG_0067. These are probably homologs, not this organism's own genes.

reaction | equation | compartment | EC | gene rule | PMID
glutathione-S-transferase | 2,3-Epoxyaflatoxin B1 + GSH <-> Aflatoxin B1exo-8,9-epoxide-GSH | cytosol | 2.5.1.18 | fma:FMG_0067 or rhp:LPB142_14825 | -
1,1-Dichloroethylene-Epoxide:Glutathione S-(Chloroepoxyethyl)Transferase [2-(S-Glutathionyl)Acetyl-Chloride-Forming] | 2,2-Dichlorooxirane + GSH <-> 2-(S-Glutathionyl)acetyl chloride + Cl- + H+ | cytosol | 2.5.1.18 | fma:FMG_0067 or rhp:LPB142_14825 | -
Trichloroethene:Glutathione S-(1,2-Dichlorovinyl)Transferase | TCE + GSH <-> DCVG + H+ + Cl- | cytosol | 2.5.1.18 | fma:FMG_0067 or rhp:LPB142_14825 | -
2-(S-Glutathionyl)Acetyl-Chloride:Glutathione 2-(S-Glutathionyl)Acetyltransferase | GSH + 2-(S-Glutathionyl)acetyl chloride <-> 2-(S-Glutathionyl)acetyl glutathione + H+ + Cl- | cytosol | 2.5.1.18 | fma:FMG_0067 or rhp:LPB142_14825 | -
Chloroacetyl-Chloride:Glutathione S-Chloroacetyltransferase | Chloroacetyl chloride + GSH <-> S-(2-Chloroacetyl)glutathione + H+ + Cl- | cytosol | 2.5.1.18 | fma:FMG_0067 or rhp:LPB142_14825 | -
1-Nitro-5-Hydroxy-6-Glutathionyl-5,6-Dihydronaphthalene Glutathione-Lyase (Epoxide-Forming) | 1-Nitronaphthalene-5,6-oxide + GSH <-> 1-Nitro-5-hydroxy-6-glutathionyl-5,6-dihydronaphthalene | cytosol | 2.5.1.18 | fma:FMG_0067 or rhp:LPB142_14825 | -
1-Nitro-7-Hydroxy-8-Glutathionyl-7,8-Dihydronaphthalene Glutathione-Lyase (Epoxide-Forming) | 1-Nitronaphthalene-7,8-oxide + GSH <-> 1-Nitro-7-hydroxy-8-glutathionyl-7,8-dihydronaphthalene | cytosol | 2.5.1.18 | fma:FMG_0067 or rhp:LPB142_14825 | -
2,3-Dihydro-2-S-Glutathionyl-3-Hydroxy Bromobenzene Glutathione-Lyase (Epoxide-Forming) | Bromobenzene-2,3-oxide + GSH <-> 2,3-Dihydro-2-S-glutathionyl-3-hydroxy bromobenzene | cytosol | 2.5.1.18 | fma:FMG_0067 or rhp:LPB142_14825 | -
7,8-dihydro-7-hydroxy-8-S-glutathionyl-benzo[a]pyrene hydrolase | Benzo[a]pyrene-cis-7,8-dihydrodiol + GSH <-> 7,8-Dihydro-7-hydroxy-8-S-glutathionyl-benzo[a]pyrene + H2O | cytosol | 2.5.1.18 | fma:FMG_0067 or rhp:LPB142_14825 | -
(1S)-Hydroxy-(2S)-Glutathionyl-1,2-Dihydronaphthalene Glutathione-Lyase (Epoxide-Forming) | (1S,2R)-Naphthalene epoxide + GSH <-> (1S)-Hydroxy-(2S)-glutathionyl-1,2-dihydronaphthalene | cytosol | 2.5.1.18 | fma:FMG_0067 or rhp:LPB142_14825 | -
S-(2,2-Dichloro-1-Hydroxy)Ethyl-Glutathione 2,2-Dichloroacetaldehyde-Lyase (Glutathione-Forming) | 2,2-Dichloroacetaldehyde + GSH <-> S-(2,2-Dichloro-1-hydroxy)ethyl glutathione | cytosol | 2.5.1.18 | fma:FMG_0067 or rhp:LPB142_14825 | -
4,5-Dihydro-4-Hydroxy-5-S-Glutathionyl-Benzo[A]Pyrene Glutathione-Lyase (Epoxide-Forming) | Benzo[a]pyrene-4,5-oxide + GSH <-> 4,5-Dihydro-4-hydroxy-5-S-glutathionyl-benzo[a]pyrene | cytosol | 2.5.1.18 | fma:FMG_0067 or rhp:LPB142_14825 | -
2-Bromoacetaldehyde:Glutathione S-(Formylmethyl)Transferase | 2-Bromoacetaldehyde + GSH <-> HBr + S-(Formylmethyl)glutathione + H+ | cytosol | 2.5.1.18 | fma:FMG_0067 or rhp:LPB142_14825 | -
1,2-Dibromoethane:Glutathione Ethylenetransferase | 1,2-Dibromoethane + GSH <-> Glutathione episulfonium ion + H+ + 2 HBr | cytosol | 2.5.1.18 | fma:FMG_0067 or rhp:LPB142_14825 | -
(1R)-Glutathionyl-(2R)-Hydroxy-1,2-Dihydronaphthalene Glutathione-Lyase (Epoxide-Forming) | GSH + (1S,2R)-Naphthalene epoxide <-> (1R)-Glutathionyl-(2R)-hydroxy-1,2-dihydronaphthalene | cytosol | 2.5.1.18 | fma:FMG_0067 or rhp:LPB142_14825 | -
3,4-Dihydro-3-Hydroxy-4-S-Glutathionyl Bromobenzene Glutathione-Lyase (Epoxide-Forming) | Bromobenzene-3,4-oxide + GSH <-> 3,4-Dihydro-3-hydroxy-4-S-glutathionyl bromobenzene | cytosol | 2.5.1.18 | fma:FMG_0067 or rhp:LPB142_14825 | -
1-Nitro-5-Glutathionyl-6-Hydroxy-5,6-Dihydronaphthalene Glutathione-Lyase (Epoxide-Forming) | GSH + 1-Nitronaphthalene-5,6-oxide <-> 1-Nitro-5-glutathionyl-6-hydroxy-5,6-dihydronaphthalene | cytosol | 2.5.1.18 | fma:FMG_0067 or rhp:LPB142_14825 | -
(1R)-Hydroxy-(2R)-Glutathionyl-1,2-Dihydronaphthalene Glutathione-Lyase (Epoxide-Forming) | (1R,2S)-Naphthalene epoxide + GSH <-> (1R)-Hydroxy-(2R)-glutathionyl-1,2-dihydronaphthalene | cytosol | 2.5.1.18 | fma:FMG_0067 or rhp:LPB142_14825 | -
1-Nitro-7-Glutathionyl-8-Hydroxy-7,8-Dihydronaphthalene Glutathione-Lyase (Epoxide-Forming) | GSH + 1-Nitronaphthalene-7,8-oxide <-> 1-Nitro-7-glutathionyl-8-hydroxy-7,8-dihydronaphthalene | cytosol | 2.5.1.18 | fma:FMG_0067 or rhp:LPB142_14825 | -

Genes: fma:FMG_0067, rhp:LPB142_14825

Subsystem: Metabolism of xenobiotics by cytochrome P450